One subsystem of Lactobacillus plantarum strain Nizo2264 (Tjmoutinho/Lactobacillus), a genome-scale metabolic model of Lactiplantibacillus plantarum: 6 reactions and 4 genes.
The model file names no subsystems; reactions are grouped by the subsystem or pathway that their identifiers have in BiGG, VMH, KEGG or MetaCyc, so a group may be only a fragment of its pathway.

1. chenodeoxycholoyltaurine amidohydrolase, EC 3.5.1.24, 3.5.1.74
   H2O + Taurochenodeoxycholate <-> Taurine + Chenodiol  (cytosol)
   Genes: 1590_._238_._peg_._240

2. Taurocholate amidohydrolase, EC 3.5.1.24
   H2O + Taurocholate <-> Taurine + Cholate  (cytosol)
   Genes: 1590_._238_._peg_._240

3. Glycocholate amidohydrolase, EC 3.5.1.24
   H2O + Glycocholate <-> Glycine + Cholate  (cytosol)
   Genes: 1590_._238_._peg_._240

4. Glycochenodeoxycholate amidohydrolase, EC 3.5.1.24
   H2O + Glycochenodeoxycholate <-> Glycine + Chenodiol  (cytosol)
   Genes: 1590_._238_._peg_._240

5. 3alpha,7alpha,12alpha-trihydroxy-5beta-cholanoyl-CoA:propanoyl-CoA C-acyltransferase, EC 2.3.1.176
   Propionyl-CoA + Choloyl-CoA <-> CoA + 3alpha,7alpha,12alpha-Trihydroxy-5beta-24-oxocholestanoyl-CoA  (cytosol)
   Genes: 1590_._238_._peg_._203 or 1590_._238_._peg_._2595 or 1590_._238_._peg_._835

6. Propanoyl-CoA:acetyl-CoA C-acyltransferase, EC 2.3.1.176
   Propionyl-CoA + Chenodeoxycholoyl-CoA <-> CoA + 3alpha,7alpha-Dihydroxy-5beta-24-oxocholestanoyl-CoA  (cytosol)
   Genes: 1590_._238_._peg_._203 or 1590_._238_._peg_._2595 or 1590_._238_._peg_._835

Genes: 1590_._238_._peg_._240, 1590_._238_._peg_._203, 1590_._238_._peg_._2595, 1590_._238_._peg_._835

Subsystem: Primary bile acid biosynthesis